Pathway: Citrate cycle (TCA cycle) - Chlamydia trachomatis RC-F/69
KEGG pathway ctcf00020
Organism: Chlamydia trachomatis RC-F/69 (Prokaryotes > Bacteria > Chlamydiota > Chlamydia)
Projected from a reference pathway through KEGG orthologs, so not all of it need apply to this organism.
Class: Metabolism > Carbohydrate metabolism

The citrate cycle (TCA cycle, Krebs cycle) is an important aerobic pathway for the final steps of the oxidation of carbohydrates and fatty acids. The cycle starts with acetyl-CoA, the activated form of acetate, derived from glycolysis and pyruvate oxidation for carbohydrates and from beta oxidation of fatty acids. The two-carbon acetyl group in acetyl-CoA is transferred to the four-carbon compound of oxaloacetate to form the six-carbon compound of citrate. In a series of reactions two carbons in citrate are oxidized to CO2 and the reaction pathway supplies NADH for use in the oxidative phosphorylation and other metabolic processes. The pathway also supplies important precursor metabolites including 2-oxoglutarate. At the end of the cycle the remaining four-carbon part is transformed back to oxaloacetate. According to the genome sequence data, many organisms seem to lack genes for the full cycle, but contain genes for specific segments.

Pyruvate oxidation, pyruvate => acetyl-CoA (module M00307, complete in this genome)
1) Pyruvate + Thiamin diphosphate => 2-(alpha-Hydroxyethyl)thiamine diphosphate. Pyruvate + Thiamin diphosphate <=> 2-(alpha-Hydroxyethyl)thiamine diphosphate + CO2 (R00014, EC 1.2.4.1). Catalysed by pyruvate dehydrogenase E1 component subunit alpha: CTRC69_01280; pyruvate dehydrogenase E1 component subunit beta: CTRC69_01285.
2) 2-(alpha-Hydroxyethyl)thiamine diphosphate + Enzyme N6-(lipoyl)lysine <=> [Dihydrolipoyllysine-residue acetyltransferase] S-acetyldihydrolipoyllysine + Thiamin diphosphate (R03270, EC 1.2.4.1). Catalysed by pyruvate dehydrogenase E1 component subunit alpha: CTRC69_01280; pyruvate dehydrogenase E1 component subunit beta: CTRC69_01285.
3) [Dihydrolipoyllysine-residue acetyltransferase] S-acetyldihydrolipoyllysine <=> Acetyl-CoA + Enzyme N6-(dihydrolipoyl)lysine. Acetyl-CoA + Enzyme N6-(dihydrolipoyl)lysine <=> CoA + [Dihydrolipoyllysine-residue acetyltransferase] S-acetyldihydrolipoyllysine (R02569, EC 2.3.1.12). Catalysed by pyruvate dehydrogenase E2 component (dihydrolipoyllysine-residue acetyltransferase): CTRC69_01290.
  Alternative to steps 1-3: Pyruvate => Acetyl-CoA. Pyruvate + CoA + NAD+ <=> Acetyl-CoA + CO2 + NADH + H+ (R00209, EC 1.2.1.104). Catalysed by pyruvate dehydrogenase E1 component subunit alpha: CTRC69_01280; pyruvate dehydrogenase E1 component subunit beta: CTRC69_01285; dihydrolipoyl dehydrogenase: CTRC69_02955; pyruvate dehydrogenase E2 component (dihydrolipoyllysine-residue acetyltransferase): CTRC69_01290.
4) Enzyme N6-(dihydrolipoyl)lysine <=> Enzyme N6-(lipoyl)lysine. Enzyme N6-(dihydrolipoyl)lysine + NAD+ <=> Enzyme N6-(lipoyl)lysine + NADH + H+ (R07618, EC 1.8.1.4). Catalysed by dihydrolipoyl dehydrogenase: CTRC69_02955.

Citrate cycle, second carbon oxidation, 2-oxoglutarate => oxaloacetate (module M00011, partly present)
1) 2-Oxoglutarate + Enzyme N6-(lipoyl)lysine => [Dihydrolipoyllysine-residue succinyltransferase] S-succinyldihydrolipoyllysine. 2-Oxoglutarate + Thiamin diphosphate <=> 3-Carboxy-1-hydroxypropyl-ThPP + CO2 (R00621, EC 1.2.4.2). Catalysed by 2-oxoglutarate dehydrogenase E1 component: sucA (CTRC69_00290). Then: 3-Carboxy-1-hydroxypropyl-ThPP + Enzyme N6-(lipoyl)lysine <=> [Dihydrolipoyllysine-residue succinyltransferase] S-succinyldihydrolipoyllysine + Thiamin diphosphate (R03316, EC 1.2.4.2). Catalysed by 2-oxoglutarate dehydrogenase E1 component: sucA. Alternatively: 2-Oxoglutarate + Enzyme N6-(lipoyl)lysine <=> [Dihydrolipoyllysine-residue succinyltransferase] S-succinyldihydrolipoyllysine + CO2 (R01700, EC 1.2.4.2). Catalysed by 2-oxoglutarate dehydrogenase E1 component: sucA.
2) [Dihydrolipoyllysine-residue succinyltransferase] S-succinyldihydrolipoyllysine <=> Succinyl-CoA + Enzyme N6-(dihydrolipoyl)lysine. Succinyl-CoA + Enzyme N6-(dihydrolipoyl)lysine <=> CoA + [Dihydrolipoyllysine-residue succinyltransferase] S-succinyldihydrolipoyllysine (R02570, EC 2.3.1.61). Catalysed by 2-oxoglutarate dehydrogenase E2 component (dihydrolipoamide succinyltransferase): CTRC69_02105, CTRC69_00295.
3) Enzyme N6-(dihydrolipoyl)lysine <=> Enzyme N6-(lipoyl)lysine. Reaction R07618 (CTRC69_02955), as in step 4 of module M00307.
4) Succinyl-CoA <=> Succinate. ATP + Succinate + CoA <=> ADP + Orthophosphate + Succinyl-CoA (R00405, EC 6.2.1.5). Catalysed by succinyl-CoA synthetase alpha subunit: CTRC69_04410; succinyl-CoA synthetase beta subunit: sucC (CTRC69_04405).
5) Succinate <=> Fumarate. Quinone + Succinate <=> Hydroquinone + Fumarate (R02164, EC 1.3.5.1). Catalysed by succinate dehydrogenase iron-sulfur subunit: sdhB (CTRC69_03130); succinate dehydrogenase cytochrome b subunit: CTRC69_03145.
6) Fumarate <=> (S)-Malate. Reaction R01082. No gene is listed for this step.
7) (S)-Malate <=> Oxaloacetate. (S)-Malate + NAD+ <=> Oxaloacetate + NADH + H+ (R00342, EC 1.1.1.37). Catalysed by malate dehydrogenase: CTRC69_01985.

Further reactions
  Oxaloacetate => Phosphoenolpyruvate. GTP + Oxaloacetate <=> GDP + Phosphoenolpyruvate + CO2 (R00431, EC 4.1.1.32). Catalysed by phosphoenolpyruvate carboxykinase (GTP): CTRC69_03785.
  Oxaloacetate => Phosphoenolpyruvate. ITP + Oxaloacetate <=> IDP + Phosphoenolpyruvate + CO2 (R00726, EC 4.1.1.32). Catalysed by phosphoenolpyruvate carboxykinase (GTP): CTRC69_03785.

Modules complete in this genome
  Pyruvate oxidation, pyruvate => acetyl-CoA (M00307)
